Atrazine degradation in Lacticaseibacillus rhamnosus LRHMDP3
Subsystem of Lactobacillus rhamnosus LRHMDP3 (Tjmoutinho/Lactobacillus), a genome-scale metabolic model of Lacticaseibacillus rhamnosus LRHMDP3. It holds 4 reactions and 2 genes.
The model file names no subsystems; reactions are grouped by the subsystem or pathway that their identifiers have in BiGG, VMH, KEGG or MetaCyc, so a group may be only a fragment of its pathway.

- H2O + H+ + Cyromazine <-> NH3 + N-Cyclopropylammeline in the cytosol. rxn04779 (EC 3.5.4.-), encoded by 1203259_._4_._peg_._276.
- H2O + H+ + N-Cyclopropylammeline <-> NH3 + N-Cyclopropylammelide in the cytosol. rxn04780 (EC 3.5.4.-), encoded by 1203259_._4_._peg_._276.
- H2O + H+ + N-Cyclopropylammelide <-> Cyanuric acid + Cyclopropylamine in the cytosol. rxn04781 (EC 3.5.4.-), encoded by 1203259_._4_._peg_._276.
- H2O + Biuret <-> NH3 + Allophanate in the cytosol. biuret amidohydrolase (EC 3.5.1.84), encoded by 1203259_._4_._peg_._398.

Genes: 1203259_._4_._peg_._276, 1203259_._4_._peg_._398